A KEGG organism pathway
Organism: Pseudomonas paraeruginosa (Prokaryotes > Bacteria > other Gammaproteobacteria > Pseudomonas)
Genes are placed on KEGG's reference pathway by orthology. The organism may not use every step.
Only part of this genome's gene assignments is listed here. (part 2 of 2)

Further reactions
* Acetate <=> Acetyl-CoA. ATP + Acetate + CoA <=> AMP + Diphosphate + Acetyl-CoA (R00235, EC 6.2.1.1). Catalysed by acetyl-CoA synthetase: B7D75_12390, acs (B7D75_20835), acs (B7D75_24540).
* Propanoyl-CoA + Acetyl-CoA <=> 2-Methylacetoacetyl-CoA. Propanoyl-CoA + Acetyl-CoA <=> CoA + 2-Methylacetoacetyl-CoA (R00927, EC 2.3.1.16). Catalysed by acetyl-CoA acyltransferase: B7D75_07765, fadA.
* cis-beta-D-Glucosyl-2-hydroxycinnamate <=> cis-2-Hydroxycinnamate. cis-beta-D-Glucosyl-2-hydroxycinnamate + H2O <=> cis-2-Hydroxycinnamate + D-Glucose (R04998, EC 3.2.1.21). Catalysed by beta-glucosidase: B7D75_12135.
* Acetaldehyde <=> Acetate. Acetaldehyde + NADP+ + H2O <=> Acetate + NADPH + H+ (R00711, EC 1.2.1.-). Catalysed by aldehyde dehydrogenase: B7D75_04640, B7D75_15075.
* Malonyl-CoA <=> Dodecanoyl-[acyl-carrier protein]. Malonyl-CoA + Acetyl-CoA <=> Dodecanoyl-[acyl-carrier protein] (R11671). Catalysed by 3-oxoacyl-[acyl-carrier protein] reductase: B7D75_00965, B7D75_04260, fabG (B7D75_10345), B7D75_17555, B7D75_22595, B7D75_24830, B7D75_28715; enoyl-[acyl-carrier protein] reductase I: B7D75_15970; [acyl-carrier-protein] S-malonyltransferase: fabD.
* 4-Hydroxybenzoyl-CoA <=> 4-Hydroxybenzoate. 4-Hydroxybenzoyl-CoA + H2O <=> 4-Hydroxybenzoate + CoA (R01301, EC 3.1.2.23). Catalysed by 4-hydroxybenzoyl-CoA thioesterase: ybgC (B7D75_20335).
* L-Aspartate <=> Oxaloacetate. L-Aspartate + 2-Oxoglutarate <=> Oxaloacetate + L-Glutamate (R00355, EC 2.6.1.1). Catalysed by aspartate aminotransferase: B7D75_20940.
* Oxaloacetate <=> Phosphoenolpyruvate. ATP + Oxaloacetate <=> ADP + Phosphoenolpyruvate + CO2 (R00341, EC 4.1.1.49). Catalysed by phosphoenolpyruvate carboxykinase (ATP): B7D75_26920.
* Pyruvate <=> Phosphoenolpyruvate. ATP + Pyruvate + H2O <=> AMP + Phosphoenolpyruvate + Orthophosphate (R00199, EC 2.7.9.2). Catalysed by pyruvate, water dikinase: B7D75_16195.
* Pyruvate <=> Phosphoenolpyruvate. ATP + Pyruvate <=> ADP + Phosphoenolpyruvate (R00200, EC 2.7.1.40). Catalysed by pyruvate kinase: pyk (B7D75_17445), pyk (B7D75_22235).
* Pyruvate <=> Acetyl-CoA. Pyruvate + CoA + NAD+ <=> Acetyl-CoA + CO2 + NADH + H+ (R00209, EC 1.2.1.104). Catalysed by pyruvate dehydrogenase E1 component: aceE (B7D75_26035); dihydrolipoyl dehydrogenase: lpdA; pyruvate dehydrogenase E2 component (dihydrolipoyllysine-residue acetyltransferase): B7D75_03935, aceF (B7D75_26045).
* Dopamine <=> 3,4-Dihydroxyphenylacetaldehyde. Dopamine + H2O + Oxygen <=> 3,4-Dihydroxyphenylacetaldehyde + Ammonia + Hydrogen peroxide (R04300, EC 1.4.3.4). Catalysed by monoamine oxidase: B7D75_02115.
* L-Tyrosine <=> 3-(4-Hydroxyphenyl)pyruvate. L-Tyrosine + 2-Oxoglutarate <=> 3-(4-Hydroxyphenyl)pyruvate + L-Glutamate (R00734, EC 2.6.1.1, 2.6.1.57, 2.6.1.9). Catalysed by aspartate aminotransferase: B7D75_20940; histidinol-phosphate aminotransferase: B7D75_09180, B7D75_12515, B7D75_22895; aromatic-amino-acid transaminase: B7D75_09330.
* Menaquinone <=> Menaquinol. Menaquinone + H+ + NADH <=> Menaquinol + NAD+ (R02964, EC 1.6.5.2). Catalysed by NAD(P)H dehydrogenase (quinone): B7D75_19025, B7D75_19035, B7D75_21030; NAD(P)H dehydrogenase (quinone): B7D75_11255, B7D75_20435.
* (1R,6R)-1,4,5,5a,6,9-Hexahydrophenazine-1,6-dicarboxylate <=> (1R,10aS)-1,4,10,10a-Tetrahydrophenazine-1,6-dicarboxylate. (1R,6R)-1,4,5,5a,6,9-Hexahydrophenazine-1,6-dicarboxylate + Oxygen <=> (1R,10aS)-1,4,10,10a-Tetrahydrophenazine-1,6-dicarboxylate + Hydrogen peroxide (R11489, EC 1.10.3.16). Catalysed by dihydrophenazinedicarboxylate synthase: pdxH.
* (1R,10aS)-1,4,10,10a-Tetrahydrophenazine-1,6-dicarboxylate <=> (5aS)-5,5a-Dihydrophenazine-1,6-dicarboxylate. (1R,10aS)-1,4,10,10a-Tetrahydrophenazine-1,6-dicarboxylate + Oxygen <=> (5aS)-5,5a-Dihydrophenazine-1,6-dicarboxylate + Hydrogen peroxide (R11490, EC 1.10.3.16). Catalysed by dihydrophenazinedicarboxylate synthase: pdxH.
* Phylloquinol <=> Phylloquinone. Phylloquinone + NADH + H+ <=> Phylloquinol + NAD+ (R03816, EC 1.6.5.2). Catalysed by NAD(P)H dehydrogenase (quinone): B7D75_19025, B7D75_19035, B7D75_21030; NAD(P)H dehydrogenase (quinone): B7D75_11255, B7D75_20435.
* L-Valine <=> 3-Methyl-2-oxobutanoic acid. L-Valine + Pyruvate <=> 3-Methyl-2-oxobutanoic acid + L-Alanine (R01215, EC 2.6.1.66). Catalysed by alanine-synthesizing transaminase: B7D75_10995.
* 2-Oxoglutarate <=> Succinyl-CoA. 2-Oxoglutarate + CoA + NAD+ <=> Succinyl-CoA + CO2 + NADH + H+ (R08549, EC 1.2.1.105). Catalysed by 2-oxoglutarate dehydrogenase E1 component: B7D75_16955; dihydrolipoyl dehydrogenase: lpdA; 2-oxoglutarate dehydrogenase E2 component (dihydrolipoamide succinyltransferase): B7D75_16950.
* L-Glutamate <=> 2-Oxoglutarate. 2 L-Glutamate + NADP+ <=> L-Glutamine + 2-Oxoglutarate + NADPH + H+ (R00114, EC 1.4.1.13). Catalysed by glutamate synthase (NADPH) small chain: B7D75_26130.
* L-Glutamate <=> N-Acetyl-L-glutamate. Acetyl-CoA + L-Glutamate <=> CoA + N-Acetyl-L-glutamate (R00259, EC 2.3.1.1). Catalysed by glutamate N-acetyltransferase / amino-acid N-acetyltransferase: argJ (B7D75_22660); amino-acid N-acetyltransferase: argA (B7D75_26985); N-acetylglutamate synthase: B7D75_23350.
* N-Acetyl-L-glutamate <=> N-Acetyl-L-glutamate 5-phosphate. ATP + N-Acetyl-L-glutamate <=> ADP + N-Acetyl-L-glutamate 5-phosphate (R02649, EC 2.7.2.8). Catalysed by acetylglutamate kinase: argB (B7D75_27585).
* L-Glutamate + L-Aspartate 4-semialdehyde <=> 2-Oxoglutarate + L-2,4-Diaminobutanoate (R06977, EC 2.6.1.76). Catalysed by diaminobutyrate-2-oxoglutarate transaminase: B7D75_13170.
* Heme <=> Heme O. Heme + H2O + trans,trans-Farnesyl diphosphate <=> Heme O + Diphosphate (R07411, EC 2.5.1.141). Catalysed by heme o synthase: B7D75_18565.
* Heme <=> Biliverdin-IX-delta. Heme + 3 Reduced acceptor + 3 Oxygen <=> Biliverdin-IX-delta + CO + Fe2+ + 3 Acceptor + 3 H2O (R11816, EC 1.14.99.58). Catalysed by heme oxygenase (biliverdin-IX-beta and delta-forming): B7D75_22590.
* 3-Phospho-D-glycerate <=> 3-Phospho-D-glyceroyl phosphate. ATP + 3-Phospho-D-glycerate <=> ADP + 3-Phospho-D-glyceroyl phosphate (R01512, EC 2.7.2.3). Catalysed by phosphoglycerate kinase: pgk (B7D75_02780).
* 3-Phospho-D-glycerate <=> 3-Phosphonooxypyruvate. 3-Phospho-D-glycerate + NAD+ <=> 3-Phosphonooxypyruvate + NADH + H+ (R01513, EC 1.1.1.95). Catalysed by D-3-phosphoglycerate dehydrogenase / 2-oxoglutarate reductase: B7D75_01560.
* L-Serine <=> Pyruvate. L-Serine <=> Pyruvate + Ammonia (R00220, EC 4.3.1.19). Catalysed by threonine dehydratase: ilvA (B7D75_01625), ilvA (B7D75_18540).
* L-Serine <=> O-Phospho-L-serine. O-Phospho-L-serine + H2O <=> L-Serine + Orthophosphate (R00582, EC 3.1.3.3). Catalysed by phosphoserine phosphatase: serB (B7D75_25800); phosphoserine / homoserine phosphotransferase: thrH.
* L-Cystathionine <=> L-Cysteine. L-Cystathionine + H2O <=> L-Cysteine + Ammonia + 2-Oxobutanoate (R01001, EC 4.4.1.1). Catalysed by cystathionine gamma-lyase: B7D75_02010.
* 2-(2'-Methylthio)ethylmalic acid <=> 3-(2'-Methylthio)ethylmalic acid (R08620, EC 4.2.1.170). Catalysed by 3-isopropylmalate/(R)-2-methylmalate dehydratase large subunit: leuC.
* 2-Oxo-5-methylthiopentanoic acid <=> Homomethionine. 2-Oxo-5-methylthiopentanoic acid + L-Amino acid <=> Homomethionine + 2-Oxo acid (R08622, EC 2.6.1.-). Catalysed by branched-chain amino acid aminotransferase: B7D75_26025.
* 2-Phospho-D-glycerate <=> Phosphoenolpyruvate. 2-Phospho-D-glycerate <=> Phosphoenolpyruvate + H2O (R00658, EC 4.2.1.11). Catalysed by enolase 1/2/3: B7D75_06975.
* 2-Phospho-D-glycerate <=> 3-Phospho-D-glycerate (R01518, EC 5.4.2.12). Catalysed by 2,3-bisphosphoglycerate-independent phosphoglycerate mutase: B7D75_26590.
* Ammonia <=> Carbamoyl phosphate. ATP + Ammonia + HCO3- <=> ADP + Carbamoyl phosphate + H2O (R00150, EC 2.7.2.2). Catalysed by carbamate kinase: arcC (B7D75_26820).
* Ammonia <=> L-Glutamine. L-Glutamine + H2O <=> L-Glutamate + Ammonia (R00256, EC 6.3.5.5). Catalysed by carbamoyl-phosphate synthase large subunit: carB; carbamoyl-phosphate synthase small subunit: B7D75_24680.
* ATP + Glycerol <=> ADP + sn-Glycerol 3-phosphate (R00847, EC 2.7.1.30). Catalysed by glycerol kinase: glpK (B7D75_07255), glpK (B7D75_07270).
* Links D-Glyceraldehyde and D-Glycerate. D-Glyceraldehyde + NAD+ + H2O <=> D-Glycerate + NADH + H+ (R01752, EC 1.2.1.3). Catalysed by aldehyde dehydrogenase (NAD+): B7D75_17815, B7D75_25485.
* Links Triacylglycerol and 1,2-Diacyl-sn-glycerol. Triacylglycerol + H2O <=> 1,2-Diacyl-sn-glycerol + Fatty acid (R02250, EC 3.1.1.3). Catalysed by triacylglycerol lipase: B7D75_24085.
* CDP-diacylglycerol <=> Phosphatidylserine. CDP-diacylglycerol + L-Serine <=> CMP + Phosphatidylserine (R01800, EC 2.7.8.8). Catalysed by CDP-diacylglycerol---serine O-phosphatidyltransferase: pssA (B7D75_24335).
* Phosphatidylserine <=> Phosphatidylethanolamine. Phosphatidylserine <=> Phosphatidylethanolamine + CO2 (R02055, EC 4.1.1.65). Catalysed by phosphatidylserine decarboxylase: psd (B7D75_25780).
* Phosphatidate <=> CDP-diacylglycerol. CTP + Phosphatidate <=> Diphosphate + CDP-diacylglycerol (R01799, EC 2.7.7.41). Catalysed by phosphatidate cytidylyltransferase: B7D75_06895.
* Phosphatidate <=> 1-Acyl-sn-glycerol 3-phosphate. Phosphatidate + CoA <=> 1-Acyl-sn-glycerol 3-phosphate + Acyl-CoA (R02241, EC 2.3.1.51). Catalysed by 1-acyl-sn-glycerol-3-phosphate acyltransferase: B7D75_00025.
* Phosphatidylcholine <=> 1,2-Diacyl-sn-glycerol. Phosphatidylcholine + H2O <=> 1,2-Diacyl-sn-glycerol + Choline phosphate (R01312, EC 3.1.4.3). Catalysed by phospholipase C: B7D75_08380.
* 1,2-Diacyl-sn-glycerol <=> Phosphatidate. ATP + 1,2-Diacyl-sn-glycerol <=> ADP + Phosphatidate (R02240, EC 2.7.1.107). Catalysed by diacylglycerol kinase (ATP): B7D75_07140.
* Phosphatidylethanolamine <=> 1,2-Diacyl-sn-glycerol. Phosphatidylethanolamine + H2O <=> 1,2-Diacyl-sn-glycerol + Ethanolamine phosphate (R02052, EC 3.1.4.3). Catalysed by phospholipase C: B7D75_08380.
* ADP <=> ATP. ATP + NDP <=> ADP + Nucleoside triphosphate (R00331, EC 2.7.4.6). Catalysed by nucleoside-diphosphate kinase: B7D75_06030.
* sn-Glycerol 3-phosphate <=> 1-Acyl-sn-glycerol 3-phosphate. sn-Glycerol 3-phosphate + Acyl-CoA <=> 1-Acyl-sn-glycerol 3-phosphate + CoA (R00851, EC 2.3.1.15). Catalysed by glycerol-3-phosphate O-acyltransferase: B7D75_06785.
* sn-Glycerol 3-phosphate <=> 1-Acyl-sn-glycerol 3-phosphate. Acyl phosphate + sn-Glycerol 3-phosphate <=> 1-Acyl-sn-glycerol 3-phosphate + Orthophosphate (R12241, EC 2.3.1.275). Catalysed by acyl phosphate:glycerol-3-phosphate acyltransferase: B7D75_02930.
* 2-Polyprenyl-6-methoxyphenol <=> 2-Polyprenyl-6-methoxy-1,4-benzoquinone. 2-Polyprenyl-6-methoxyphenol + Oxygen <=> 2-Polyprenyl-6-methoxy-1,4-benzoquinone + H2O (R08773, EC 1.14.13.-). Catalysed by 2-octaprenyl-6-methoxyphenol hydroxylase: B7D75_27075.
* 2-Polyprenyl-6-methoxy-1,4-benzoquinone <=> 2-Polyprenyl-3-methyl-6-methoxy-1,4-benzoquinone. 2-Polyprenyl-6-methoxy-1,4-benzoquinone + S-Adenosyl-L-methionine <=> 2-Polyprenyl-3-methyl-6-methoxy-1,4-benzoquinone + S-Adenosyl-L-homocysteine (R08774). Catalysed by demethylmenaquinone methyltransferase / 2-methoxy-6-polyprenyl-1,4-benzoquinol methylase: B7D75_26280.
* 2-Polyprenyl-3-methyl-6-methoxy-1,4-benzoquinone <=> 2-Polyprenyl-3-methyl-5-hydroxy-6-methoxy-1,4-benzoquinone. 2-Polyprenyl-3-methyl-6-methoxy-1,4-benzoquinone + Reduced acceptor + Oxygen <=> 2-Polyprenyl-3-methyl-5-hydroxy-6-methoxy-1,4-benzoquinone + Acceptor + H2O (R08775, EC 1.14.13.-). Catalysed by 3-demethoxyubiquinol 3-hydroxylase: B7D75_03220.
* D-Fructose 1,6-bisphosphate <=> Glycerone phosphate + D-Glyceraldehyde 3-phosphate (R01068, EC 4.1.2.13). Catalysed by fructose-bisphosphate aldolase, class II: fba (B7D75_02795).
* D-Glyceraldehyde 3-phosphate <=> Glycerone phosphate (R01015, EC 5.3.1.1). Catalysed by triosephosphate isomerase (TIM): B7D75_24630.
* D-Glyceraldehyde 3-phosphate <=> 3-Phospho-D-glyceroyl phosphate. D-Glyceraldehyde 3-phosphate + Orthophosphate + NAD+ <=> 3-Phospho-D-glyceroyl phosphate + NADH + H+ (R01061, EC 1.2.1.12). Catalysed by glyceraldehyde 3-phosphate dehydrogenase (phosphorylating): gap (B7D75_09020), B7D75_10165.
* D-Glyceraldehyde 3-phosphate + D-Fructose 6-phosphate <=> D-Erythrose 4-phosphate + D-Xylulose 5-phosphate. D-Fructose 6-phosphate + D-Glyceraldehyde 3-phosphate <=> D-Erythrose 4-phosphate + D-Xylulose 5-phosphate (R01067, EC 2.2.1.1). Catalysed by transketolase: tkt (B7D75_02760).
* D-Glyceraldehyde 3-phosphate + Sedoheptulose 7-phosphate <=> D-Xylulose 5-phosphate + D-Ribose 5-phosphate. Sedoheptulose 7-phosphate + D-Glyceraldehyde 3-phosphate <=> D-Ribose 5-phosphate + D-Xylulose 5-phosphate (R01641, EC 2.2.1.1). Catalysed by transketolase: tkt.
* D-Glyceraldehyde 3-phosphate + Sedoheptulose 7-phosphate <=> D-Erythrose 4-phosphate + D-Fructose 6-phosphate. Sedoheptulose 7-phosphate + D-Glyceraldehyde 3-phosphate <=> D-Erythrose 4-phosphate + D-Fructose 6-phosphate (R08575, EC 2.2.1.2). Catalysed by transaldolase: tal (B7D75_11165).
* D-Fructose 6-phosphate <=> D-Fructose 1,6-bisphosphate. D-Fructose 1,6-bisphosphate + H2O <=> D-Fructose 6-phosphate + Orthophosphate (R00762, EC 3.1.3.11). Catalysed by fructose-1,6-bisphosphatase I: B7D75_26485.
* 2-Oxoadipate <=> Glutaryl-CoA. 2-Oxoadipate + CoA + NAD+ <=> Glutaryl-CoA + CO2 + NADH + H+ (R01933, EC 1.2.1.-). Catalysed by dihydrolipoyl dehydrogenase: lpdA; 2-oxoglutarate dehydrogenase E2 component (dihydrolipoamide succinyltransferase): B7D75_16950.
* Glutaryl-CoA <=> Crotonoyl-CoA. Glutaryl-CoA + Electron-transferring flavoprotein <=> Crotonoyl-CoA + Reduced electron-transferring flavoprotein + CO2 (R02488, EC 1.3.8.6). Catalysed by glutaryl-CoA dehydrogenase: B7D75_02250.
* Indole <=> L-Tryptophan. L-Serine + Indole <=> L-Tryptophan + H2O (R00674, EC 4.2.1.20). Catalysed by tryptophan synthase alpha chain: B7D75_00185; tryptophan synthase beta chain: trpB.
* S-Adenosyl-L-methionine <=> S-Adenosylmethioninamine. S-Adenosyl-L-methionine + H+ <=> S-Adenosylmethioninamine + CO2 (R00178, EC 4.1.1.50). Catalysed by S-adenosylmethionine decarboxylase: speD (B7D75_24760).
* L-Arginine <=> L-Citrulline. L-Arginine + H2O <=> L-Citrulline + Ammonia (R00552, EC 3.5.3.6). Catalysed by arginine deiminase: arcA (B7D75_26810).
* L-Arginine <=> Agmatine. L-Arginine <=> Agmatine + CO2 (R00566, EC 4.1.1.19). Catalysed by arginine decarboxylase: B7D75_15910.
* Agmatine <=> N-Carbamoylputrescine. Agmatine + H2O <=> N-Carbamoylputrescine + Ammonia (R01416, EC 3.5.3.12). Catalysed by agmatine deiminase: aguA (B7D75_01430).
* Isocitrate <=> Oxalosuccinate. Isocitrate + NADP+ <=> Oxalosuccinate + NADPH + H+ (R01899, EC 1.1.1.42). Catalysed by isocitrate dehydrogenase: B7D75_11890, B7D75_11895.
* Oxalosuccinate <=> 2-Oxoglutarate. Oxalosuccinate <=> 2-Oxoglutarate + CO2 (R00268, EC 1.1.1.42). Catalysed by isocitrate dehydrogenase: B7D75_11890, B7D75_11895.
* (S)-Malate <=> Oxaloacetate. (S)-Malate + Quinone <=> Oxaloacetate + Hydroquinone (R00361, EC 1.1.5.4). Catalysed by malate dehydrogenase (quinone): B7D75_07775, B7D75_23930.
* (S)-Malate <=> Fumarate. (S)-Malate <=> Fumarate + H2O (R01082, EC 4.2.1.2). Catalysed by fumarate hydratase, class I: B7D75_22255; fumarate hydratase, class II: B7D75_21025, aspA (B7D75_23010).
* alpha-D-Glucose 6-phosphate <=> beta-D-Glucose 6-phosphate (R02739, EC 5.1.3.15, 5.3.1.9). Catalysed by glucose-6-phosphate 1-epimerase: B7D75_28125; glucose-6-phosphate isomerase: B7D75_24535.
* beta-D-Glucose 6-phosphate <=> D-Glucono-1,5-lactone 6-phosphate. beta-D-Glucose 6-phosphate + NADP+ <=> D-Glucono-1,5-lactone 6-phosphate + NADPH + H+ (R02736, EC 1.1.1.363, 1.1.1.49). Catalysed by glucose-6-phosphate 1-dehydrogenase: B7D75_28225.
* D-Glucono-1,5-lactone 6-phosphate <=> 6-Phospho-D-gluconate. D-Glucono-1,5-lactone 6-phosphate + H2O <=> 6-Phospho-D-gluconate (R02035, EC 3.1.1.31). Catalysed by 6-phosphogluconolactonase: pgl (B7D75_09095).
* beta-D-Glucose 6-phosphate <=> D-Glucono-1,5-lactone 6-phosphate. beta-D-Glucose 6-phosphate + NAD+ <=> D-Glucono-1,5-lactone 6-phosphate + NADH + H+ (R10907, EC 1.1.1.363). Catalysed by glucose-6-phosphate 1-dehydrogenase: B7D75_28225.
* alpha-D-Glucose 6-phosphate <=> beta-D-Fructose 6-phosphate (R02740, EC 5.3.1.9). Catalysed by glucose-6-phosphate isomerase: B7D75_24535.
* alpha-D-Glucose 6-phosphate <=> D-Fructose 6-phosphate (R13199, EC 5.3.1.9). Catalysed by glucose-6-phosphate isomerase: B7D75_24535.
* D-Glucose 6-phosphate <=> D-Glucose. ATP + D-Glucose <=> ADP + D-Glucose 6-phosphate (R00299, EC 2.7.1.2). Catalysed by glucokinase: B7D75_09030.
* D-Gluconic acid <=> 6-Phospho-D-gluconate. ATP + D-Gluconic acid <=> ADP + 6-Phospho-D-gluconate (R01737, EC 2.7.1.12). Catalysed by gluconokinase: B7D75_13455.
* D-Glucose 6-phosphate <=> D-Fructose 6-phosphate (R00771, EC 5.3.1.9). Catalysed by glucose-6-phosphate isomerase: B7D75_24535.
* 1D-myo-Inositol 3-phosphate <=> myo-Inositol. 1D-myo-Inositol 3-phosphate + H2O <=> myo-Inositol + Orthophosphate (R01187, EC 3.1.3.25). Catalysed by myo-inositol-1(or 4)-monophosphatase: B7D75_05975.
* Starch <=> D-Glucose 1-phosphate. Starch + Orthophosphate <=> Amylose + D-Glucose 1-phosphate (R02111, EC 2.4.1.1). Catalysed by 4-alpha-glucanotransferase: malQ (B7D75_14275).
* Starch <=> Maltose + Dextrin. Starch <=> Dextrin + Maltose (R02112, EC 3.2.1.1). Catalysed by maltose alpha-D-glucosyltransferase / alpha-amylase: treS (B7D75_14335).
* Maltodextrin <=> Maltose. Maltodextrin + H2O <=> Maltose (R11262, EC 3.2.1.1). Catalysed by maltose alpha-D-glucosyltransferase / alpha-amylase: treS.
* alpha,alpha-Trehalose <=> D-Glucose. alpha,alpha-Trehalose + H2O <=> 2 D-Glucose (R00010, EC 3.2.1.28). Catalysed by alpha,alpha-trehalase: treA (B7D75_13155).
* L-Homoserine <=> O-Succinyl-L-homoserine. Succinyl-CoA + L-Homoserine <=> CoA + O-Succinyl-L-homoserine (R01777, EC 2.3.1.46). Catalysed by homoserine O-acetyltransferase/O-succinyltransferase: B7D75_01955.
* Succinate <=> Succinyl-CoA. ATP + Succinate + CoA <=> ADP + Orthophosphate + Succinyl-CoA (R00405, EC 6.2.1.5). Catalysed by succinyl-CoA synthetase alpha subunit: B7D75_16935.
* Succinate <=> Fumarate. Quinone + Succinate <=> Hydroquinone + Fumarate (R02164, EC 1.3.5.1). Catalysed by succinate dehydrogenase flavoprotein subunit: B7D75_16965; succinate dehydrogenase iron-sulfur subunit: sdhB (B7D75_16960); succinate dehydrogenase cytochrome b subunit: sdhC (B7D75_16975); succinate dehydrogenase membrane anchor subunit: sdhD (B7D75_16970).
* Succinate <=> Succinyl-CoA. Succinyl-CoA + Acetate <=> Acetyl-CoA + Succinate (R10343, EC 2.8.3.18). Catalysed by succinyl-CoA:acetate CoA-transferase: B7D75_28260.
* L-Threonine <=> 2-Oxobutanoate. L-Threonine <=> 2-Oxobutanoate + Ammonia (R00996, EC 4.3.1.19). Catalysed by threonine dehydratase: ilvA.
* Penicillin <=> 6-Aminopenicillanate. Penicillin + H2O <=> Carboxylate + 6-Aminopenicillanate (R02170, EC 3.5.1.11). Catalysed by penicillin G amidase: B7D75_01495.
* Aminofructose 6-phosphate <=> Iminoerythrose 4-phosphate. Aminofructose 6-phosphate + D-Ribose 5-phosphate <=> Iminoerythrose 4-phosphate + Sedoheptulose 7-phosphate (R06590, EC 2.2.1.1). Catalysed by transketolase: tkt.
* IMP <=> 1-(5'-Phosphoribosyl)-5-formamido-4-imidazolecarboxamide. IMP + H2O <=> 1-(5'-Phosphoribosyl)-5-formamido-4-imidazolecarboxamide (R01127, EC 3.5.4.10). Catalysed by phosphoribosylaminoimidazolecarboxamide formyltransferase / IMP cyclohydrolase: purH (B7D75_25260).
* Xanthosine 5'-phosphate <=> Xanthosine. Xanthosine 5'-phosphate + H2O <=> Xanthosine + Orthophosphate (R02719, EC 3.1.3.5). Catalysed by 5'/3'-nucleotidase: B7D75_07025.
* Sulfate <=> Adenylyl sulfate. ATP + Sulfate <=> Diphosphate + Adenylyl sulfate (R00529, EC 2.7.7.4). Catalysed by bifunctional enzyme CysN/CysC: B7D75_22870; sulfate adenylyltransferase subunit 2: B7D75_22875.
* L-Asparagine <=> L-Aspartate. ATP + L-Aspartate + L-Glutamine + H2O <=> AMP + Diphosphate + L-Asparagine + L-Glutamate (R00578, EC 6.3.5.4). Catalysed by asparagine synthase (glutamine-hydrolysing): B7D75_07740.
* N-Acetylornithine <=> L-Ornithine. N-Acetylornithine + H2O <=> Acetate + L-Ornithine (R00669, EC 3.5.1.16). Catalysed by acetylornithine deacetylase: B7D75_26995, argE (B7D75_27960).
* Ethanol <=> Acetaldehyde. Ethanol + NADP+ <=> Acetaldehyde + NADPH + H+ (R00746, EC 1.1.1.2). Catalysed by alcohol dehydrogenase (NADP+): B7D75_13590.
* Ethanol <=> Acetaldehyde. Ethanol + NAD+ <=> Acetaldehyde + NADH + H+ (R00754, EC 1.1.1.1). Catalysed by S-(hydroxymethyl)glutathione dehydrogenase / alcohol dehydrogenase: B7D75_07005; alcohol dehydrogenase, propanol-preferring: B7D75_28155.
* L-Leucine <=> 4-Methyl-2-oxopentanoate. L-Leucine + 2-Oxoglutarate <=> 4-Methyl-2-oxopentanoate + L-Glutamate (R01090, EC 2.6.1.42). Catalysed by branched-chain amino acid aminotransferase: B7D75_26025.
* Butanoyl-CoA <=> Crotonoyl-CoA. Butanoyl-CoA + NAD+ <=> Crotonoyl-CoA + NADH + H+ (R01171, EC 1.3.1.44). Catalysed by enoyl-[acyl-carrier protein] reductase / trans-2-enoyl-CoA reductase (NAD+): B7D75_10430.
* Butanoyl-CoA <=> Crotonoyl-CoA. Butanoyl-CoA + FAD <=> FADH2 + Crotonoyl-CoA (R01175, EC 1.3.8.1, 1.3.8.7). Catalysed by butyryl-CoA dehydrogenase: B7D75_12405; acyl-CoA dehydrogenase: B7D75_25930.
* beta-D-Glucose <=> beta-D-Glucose 6-phosphate. ATP + beta-D-Glucose <=> ADP + beta-D-Glucose 6-phosphate (R01600, EC 2.7.1.2). Catalysed by glucokinase: B7D75_09030.
* alpha-D-Glucose <=> alpha-D-Glucose 6-phosphate. ATP + alpha-D-Glucose <=> ADP + alpha-D-Glucose 6-phosphate (R01786, EC 2.7.1.2). Catalysed by glucokinase: B7D75_09030.
* (S)-3-Hydroxybutanoyl-CoA <=> Acetoacetyl-CoA. (S)-3-Hydroxybutanoyl-CoA + NAD+ <=> Acetoacetyl-CoA + NADH + H+ (R01975, EC 1.1.1.35). Catalysed by 3-hydroxyacyl-CoA dehydrogenase / enoyl-CoA hydratase / 3-hydroxybutyryl-CoA epimerase: B7D75_16360; 3-hydroxyacyl-CoA dehydrogenase / enoyl-CoA hydratase / 3-hydroxybutyryl-CoA epimerase / enoyl-CoA isomerase: fadB (B7D75_10100).
* Prunasin <=> Mandelonitrile. Prunasin + H2O <=> Mandelonitrile + D-Glucose (R02558, EC 3.2.1.21). Catalysed by beta-glucosidase: B7D75_12135.
* Prunasin <=> Amygdalin. Prunasin + D-Glucose <=> Amygdalin + H2O (R02985, EC 3.2.1.21). Catalysed by beta-glucosidase: B7D75_12135.
* (S)-3-Hydroxybutanoyl-CoA <=> Crotonoyl-CoA. (S)-3-Hydroxybutanoyl-CoA <=> Crotonoyl-CoA + H2O (R03026, EC 4.2.1.17). Catalysed by enoyl-CoA hydratase: B7D75_16735; 3-hydroxyacyl-CoA dehydrogenase / enoyl-CoA hydratase / 3-hydroxybutyryl-CoA epimerase: B7D75_16360; 3-hydroxyacyl-CoA dehydrogenase / enoyl-CoA hydratase / 3-hydroxybutyryl-CoA epimerase / enoyl-CoA isomerase: fadB.
* (S)-2-Methylbutanoyl-CoA <=> 2-Methylbut-2-enoyl-CoA. (S)-2-Methylbutanoyl-CoA + Acceptor <=> 2-Methylbut-2-enoyl-CoA + Reduced acceptor (R03172, EC 1.3.8.1, 1.3.8.7). Catalysed by butyryl-CoA dehydrogenase: B7D75_12405; acyl-CoA dehydrogenase: B7D75_25930.
* Links (S)-2-Methylbutanoyl-CoA and CoA. (S)-2-Methylbutanoyl-CoA + Enzyme N6-(dihydrolipoyl)lysine <=> CoA + [Dihydrolipoyllysine-residue (2-methylpropanoyl)transferase] S-(2-methylbutanoyl)dihydrolipoyllysine (R03174, EC 2.3.1.168). Catalysed by 2-oxoisovalerate dehydrogenase E2 component (dihydrolipoyl transacylase): B7D75_07915, B7D75_13720.
* 5'-Phosphoribosyl-N-formylglycinamide <=> 2-(Formamido)-N1-(5'-phosphoribosyl)acetamidine. ATP + 5'-Phosphoribosyl-N-formylglycinamide + L-Glutamine + H2O <=> ADP + Orthophosphate + 2-(Formamido)-N1-(5'-phosphoribosyl)acetamidine + L-Glutamate (R04463, EC 6.3.5.3). Catalysed by phosphoribosylformylglycinamidine synthase: purL (B7D75_06265).
* 5-Carboxyamino-1-(5-phospho-D-ribosyl)imidazole <=> 1-(5-Phospho-D-ribosyl)-5-amino-4-imidazolecarboxylate (R07405, EC 5.4.99.18). Catalysed by 5-(carboxyamino)imidazole ribonucleotide mutase: purE (B7D75_28145).
* 1-(5'-Phosphoribosyl)-5-amino-4-imidazolecarboxamide <=> 1-(5'-Phosphoribosyl)-5-formamido-4-imidazolecarboxamide. 10-Formyltetrahydrofolate + 1-(5'-Phosphoribosyl)-5-amino-4-imidazolecarboxamide <=> Tetrahydrofolate + 1-(5'-Phosphoribosyl)-5-formamido-4-imidazolecarboxamide (R04560, EC 2.1.2.3). Catalysed by phosphoribosylaminoimidazolecarboxamide formyltransferase / IMP cyclohydrolase: purH.
* 5'-Phosphoribosylglycinamide <=> 5'-Phosphoribosyl-N-formylglycinamide. Formate + ATP + 5'-Phosphoribosylglycinamide <=> ADP + Orthophosphate + 5'-Phosphoribosyl-N-formylglycinamide (R06974, EC 6.3.1.21). Catalysed by phosphoribosylglycinamide formyltransferase 2: purT (B7D75_06330).
* (2S,3S)-3-Hydroxy-2-methylbutanoyl-CoA <=> 2-Methylacetoacetyl-CoA. (2S,3S)-3-Hydroxy-2-methylbutanoyl-CoA + NAD+ <=> 2-Methylacetoacetyl-CoA + NADH + H+ (R04203, EC 1.1.1.35). Catalysed by 3-hydroxyacyl-CoA dehydrogenase / enoyl-CoA hydratase / 3-hydroxybutyryl-CoA epimerase: B7D75_16360; 3-hydroxyacyl-CoA dehydrogenase / enoyl-CoA hydratase / 3-hydroxybutyryl-CoA epimerase / enoyl-CoA isomerase: fadB.
* (2S,3S)-3-Hydroxy-2-methylbutanoyl-CoA <=> 2-Methylbut-2-enoyl-CoA. (2S,3S)-3-Hydroxy-2-methylbutanoyl-CoA <=> 2-Methylbut-2-enoyl-CoA + H2O (R04204, EC 4.2.1.17). Catalysed by enoyl-CoA hydratase: B7D75_16735; 3-hydroxyacyl-CoA dehydrogenase / enoyl-CoA hydratase / 3-hydroxybutyryl-CoA epimerase: B7D75_16360; 3-hydroxyacyl-CoA dehydrogenase / enoyl-CoA hydratase / 3-hydroxybutyryl-CoA epimerase / enoyl-CoA isomerase: fadB.
* 2-Octaprenyl-6-methoxy-1,4-benzoquinone <=> 2-Octaprenyl-3-methyl-6-methoxy-1,4-benzoquinone. 2-Octaprenyl-6-methoxy-1,4-benzoquinone + S-Adenosyl-L-methionine <=> 2-Octaprenyl-3-methyl-6-methoxy-1,4-benzoquinone + S-Adenosyl-L-homocysteine (R04990). Catalysed by demethylmenaquinone methyltransferase / 2-methoxy-6-polyprenyl-1,4-benzoquinol methylase: B7D75_26280.
* Ethanol <=> Acetaldehyde. Ethanol + 2 Ferricytochrome c <=> 2 Ferrocytochrome c + Acetaldehyde + 2 H+ (R05198, EC 1.1.2.8). Catalysed by alcohol dehydrogenase (cytochrome c): B7D75_15085.
* 2-Octaprenyl-3-methyl-5-hydroxy-6-methoxy-1,4-benzoquinone <=> Ubiquinone-8. 2-Octaprenyl-3-methyl-5-hydroxy-6-methoxy-1,4-benzoquinone + S-Adenosyl-L-methionine <=> Ubiquinone-8 + S-Adenosyl-L-homocysteine (R05614, EC 2.1.1.64). Catalysed by 2-polyprenyl-6-hydroxyphenyl methylase / 3-demethylubiquinone-9 3-methyltransferase: B7D75_09150.
* Ethanol <=> Acetaldehyde. Ethanol + Ubiquinone <=> Acetaldehyde + Ubiquinol (R09479, EC 1.1.5.5). Catalysed by alcohol dehydrogenase (quinone), cytochrome c subunit: B7D75_13630.
* UDP-glucose <=> D-Glucose 1-phosphate. UTP + D-Glucose 1-phosphate <=> Diphosphate + UDP-glucose (R00289, EC 2.7.7.9). Catalysed by UTP--glucose-1-phosphate uridylyltransferase: galU (B7D75_14860).
* D-Fructose <=> D-Fructose 6-phosphate. ATP + D-Fructose <=> ADP + D-Fructose 6-phosphate (R00760, EC 2.7.1.4). Catalysed by fructokinase: B7D75_13375.
* Sucrose <=> D-Fructose. Sucrose + H2O <=> D-Fructose + D-Glucose (R00801, EC 3.2.1.20). Catalysed by alpha-glucosidase: B7D75_14085.
* (S)-3-Methyl-2-oxopentanoic acid + Enzyme N6-(lipoyl)lysine <=> [Dihydrolipoyllysine-residue (2-methylpropanoyl)transferase] S-(2-methylbutanoyl)dihydrolipoyllysine + CO2 (R04225, EC 1.2.4.4). Catalysed by 2-oxoisovalerate dehydrogenase E1 component subunit alpha: pdhA (B7D75_07905), B7D75_13730; 2-oxoisovalerate dehydrogenase E1 component subunit beta: B7D75_07910, B7D75_13725.
* Enzyme N6-(dihydrolipoyl)lysine + NAD+ <=> Enzyme N6-(lipoyl)lysine + NADH + H+ (R07618, EC 1.8.1.4). Catalysed by dihydrolipoyl dehydrogenase: lpdA.
* (2E)-3-(4-Hydroxyphenyl)-2-isocyanoprop-2-enoate <=> Paerucumarin (R12884). Catalysed by paerucumarin biosynthesis protein PvcD: B7D75_13675.

Other genes on the map
* B7D75_02970: thiosulfate sulfurtransferase [K02439; EC 2.8.1.1]
* B7D75_10335: phosphate acyltransferase PlsX [K03621; EC 2.3.1.274]
* hemJ (B7D75_03250): protoporphyrinogen IX oxidase [K08973; EC 1.3.99.-]
* aguB (B7D75_01435): N-carbamoylputrescine amidase [K12251; EC 3.5.1.53]

This pathway is Biosynthesis of secondary metabolites - Pseudomonas paraeruginosa.
KEGG pathway ppaa01110

Modules complete in this genome
* Valine/isoleucine biosynthesis, pyruvate => valine / 2-oxobutanoate => isoleucine (M00019)
* Cysteine biosynthesis, serine => cysteine (M00021)
* Shikimate pathway, phosphoenolpyruvate + erythrose-4P => chorismate (M00022)
* Tryptophan biosynthesis, chorismate => tryptophan (M00023)
* Phenylalanine biosynthesis, chorismate => phenylpyruvate => phenylalanine (M00024)
* Riboflavin biosynthesis, plants and bacteria, GTP => riboflavin/FMN/FAD (M00125)
* Histidine biosynthesis, PRPP => histidine (M00026)
* Pantothenate biosynthesis, valine/L-aspartate => pantothenate (M00119)
* Heme biosynthesis, plants and bacteria, glutamate => heme (M00121)
* Leucine biosynthesis, 2-oxoisovalerate => 2-oxoisocaproate (M00432)
* dTDP-L-Rha biosynthesis, Glc-1P => dTDP-L-Rha (M00793)
* Pyocyanine biosynthesis, chorismate => pyocyanine (M00835)
* PQS (Pseudomonas quinolone signal) biosynthesis, anthranilate (+ octanoyl-CoA) => HHQ => PQS (M01065)
* Paerucumarin biosynthesis, tyrosine => paerucumarin (M01068)

Related pathways
* Glycolysis / Gluconeogenesis; Citrate cycle (TCA cycle); Pentose phosphate pathway; Ascorbate and aldarate metabolism; Ubiquinone and other terpenoid-quinone biosynthesis; Arginine biosynthesis; Purine metabolism; Alanine, aspartate and glutamate metabolism; Glycine, serine and threonine metabolism; Monobactam biosynthesis; Cysteine and methionine metabolism; Valine, leucine and isoleucine degradation; Valine, leucine and isoleucine biosynthesis; Lysine biosynthesis; Carbapenem biosynthesis; Histidine metabolism; Tryptophan metabolism; Phenylalanine, tyrosine and tryptophan biosynthesis; Novobiocin biosynthesis; Phenazine biosynthesis; Phosphonate and phosphinate metabolism; Cyanoamino acid metabolism; Starch and sucrose metabolism; Streptomycin biosynthesis; Polyketide sugar unit biosynthesis; Acarbose and validamycin biosynthesis; Glycerophospholipid metabolism; alpha-Linolenic acid metabolism; Glyoxylate and dicarboxylate metabolism; Butanoate metabolism; Riboflavin metabolism; Pantothenate and CoA biosynthesis; Porphyrin metabolism; Terpenoid backbone biosynthesis; Biosynthesis of various other secondary metabolites; Biosynthesis of various plant secondary metabolites; Biosynthesis of siderophore group nonribosomal peptides
